Path2Models BMID000000141919: Lysine degradation
Organism: Ralstonia pickettii (strain 12J)
12 reactions and 43 genes.
The model assigns no subsystems; reactions are grouped by the KEGG pathway of their KEGG reaction, so a group may be only a fragment of its pathway. Arrows are two-way because the pipeline did not curate directions.

1. (S)-3-Hydroxybutanoyl-CoA hydro-lyase, EC 4.2.1.-, 4.2.1.116, 4.2.1.17, 4.2.1.55
   H2O + crotonoyl-CoA(4-) <=> (S)-3-hydroxybutanoyl-CoA(4-)  (intracellular)
   Genes: Rpic_0159 or Rpic_2628 or Rpic_3114 or Rpic_4929 or MetaCyc_GH94_3893_MONOMER or MetaCyc_GH94_3943_MONOMER or MetaCyc_GH94_4035_MONOMER or MetaCyc_GH94_4036_MONOMER or MetaCyc_GH94_4539_MONOMER or MetaCyc_GH94_4770_MONOMER or MetaCyc_GH94_101_MONOMER or MetaCyc_GH94_117_MONOMER or MetaCyc_GH94_158_MONOMER or MetaCyc_GH94_352_MONOMER or MetaCyc_GH94_2199_MONOMER or MetaCyc_GH94_2665_MONOMER or MetaCyc_GH94_3159_MONOMER or MetaCyc_GH94_3160_MONOMER

2. (S)-3-Hydroxybutanoyl-CoA:NAD+ oxidoreductase, EC 1.1.1.157, 1.1.1.211, 1.1.1.35
   H(+) + NADH(2-) + acetoacetyl-CoA(4-) <=> (S)-3-hydroxybutanoyl-CoA(4-) + NAD(+)  (intracellular)
   Genes: Rpic_0349 or Rpic_1447 or Rpic_4929 or Rpic_0090 or Rpic_2168

3. 4-Trimethylammoniobutanal:NAD+ 1-oxidoreductase, EC 1.2.1.3, 1.2.1.47
   H2O + NAD(+) + 4-trimethylammoniobutanal <=> 2 H(+) + NADH(2-) + 4-(trimethylammonio)butanoate  (intracellular)
   Genes: Rpic_2498 or Rpic_2566

4. Butanoyl-CoA:(acceptor) 2,3-oxidoreductase, EC 1.3.1.44, 1.3.8.1, 1.3.99.2
   H(+) + NADH(2-) + crotonoyl-CoA(4-) <=> butanoyl-CoA + NAD(+)  (intracellular)
   Genes: Rpic_1444 or Rpic_0104 or Rpic_0417 or Rpic_2177 or Rpic_2632 or Rpic_3835

5. N6-(L-1,3-Dicarboxypropyl)-L-lysine:NAD+ oxidoreductase, EC 1.5.1.9
   H2O + L-saccharopine + NAD(+) <=> H(+) + NADH(2-) + allysine zwitterion + L-glutamate  (intracellular)
   Genes: MetaCyc_GH94_542_MONOMER

6. L-2-aminoadipate:2-oxoglutarate aminotransferase, EC 2.6.1.39
   2-oxoglutarate + L-2-aminoadipate <=> 2-oxoadipate(2-) + L-glutamate  (intracellular)
   Genes: Rpic_0846

7. 2-Oxoadipate:lipoamde 2-oxidoreductase(decarboxylating and acceptor-succinylating), EC 1.2.4.2
   2 H(+) + 2-oxoadipate(2-) + Enzyme N6-(lipoyl)lysine <=> CO(2) + [Dihydrolipoyllysine-residue succinyltransferase] S-glutaryldihydrolipoyllysine  (intracellular)
   Genes: Rpic_1097

8. Glutaryl-CoA:dihydrolipoamide S-succinyltransferase, EC 2.3.1.61
   dihydrolipoylprotein + glutaryl-CoA(5-) <=> CoA + [Dihydrolipoyllysine-residue succinyltransferase] S-glutaryldihydrolipoyllysine  (intracellular)
   Genes: Rpic_1098

9. Glutaryl-CoA:(acceptor) 2,3-oxidoreductase (decarboxylating), EC 1.3.8.6, 1.3.99.7
   CO(2) + crotonoyl-CoA(4-) + a reduced electron-transfer flavoprotein <=> Electron-transferring flavoprotein + glutaryl-CoA(5-)  (intracellular)
   Genes: Rpic_0706

10. L-lysine carboxy-lyase (cadaverine-forming), EC 4.1.1.18
   H(+) + L-lysinium(1+) <=> CO(2) + cadaverine  (intracellular)
   Genes: MetaCyc_GH94_2615_MONOMER

11. Acetyl-CoA:acetyl-CoA C-acetyltransferase, EC 2.3.1.16, 2.3.1.9
   CoA + acetoacetyl-CoA(4-) <=> 2 acetyl-CoA(4-)  (intracellular)
   Genes: Rpic_0126 or Rpic_0414 or Rpic_1445 or Rpic_1910 or Rpic_1915 or Rpic_4928

12. D-Lysine:2-oxocarboxylate aminotransferase, EC 2.6.1.21
   a 2-oxocarboxylate + D-lysinium(1+) <=> a D-amino acid + 6-amino-2-oxohexanoic acid zwitterion  (intracellular)
   Genes: Rpic_4521